L_paracasei (cdanielmachado/carveme_paper): Central Metabolism
Organism: an organism or community that the file does not name
4 reactions and 4 genes.
The model file names no subsystems; reactions are grouped by the subsystem or pathway that their identifiers have in BiGG, VMH, KEGG or MetaCyc, so a group may be only a fragment of its pathway.

1. Gamma-hydroxybutyrate dehydrogenase (NADPH) (GHBDHy), EC 1.1.1.-, 1.1.1.
   H+ + NADPH + Succinic semialdehyde <-> Gamma-hydroxybutyrate + NADP+  (cytosol)
   Genes: ATCCSD5275_01737

2. Isobutyryl-CoA mutase (IBTMr), EC 5.4.99.13
   Butanoyl-CoA <-> Isobutyryl-CoA  (cytosol)

3. Inositol 2-dehydrogenase (INS2D), EC 1.1.1.18
   Myo-Inositol + NAD+ -> H+ + NADH + 2-Inosose  (cytosol)
   Genes: ATCCSD5275_01353 or ATCCSD5275_02392

4. Pyruvate,phosphate dikinase. (PPDK), EC 2.7.9.1
   ATP + Phosphate + Pyruvate -> AMP + H+ + Phosphoenolpyruvate + Diphosphate  (cytosol)
   Genes: ATCCSD5275_02687